One subsystem of Path2Models BMID000000142231, a genome-scale metabolic model of Streptococcus mutans LJ23: 5 reactions and 5 genes.
The model assigns no subsystems; reactions are grouped by the KEGG pathway of their KEGG reaction, so a group may be only a fragment of its pathway. Arrows are two-way because the pipeline did not curate directions.

1. R04951, EC 3.4.11.1, 3.4.11.2, 3.4.11.23, 3.4.13.-
   H2O + R-S-Cysteinylglycine <=> S-alkyl-L-cysteine + glycine  (intracellular)
   Genes: SMULJ23_0908

2. L-cysteinylglycine dipeptidase, EC 3.4.11.1, 3.4.11.2, 3.4.11.23, 3.4.13.-, 3.4.13.18, 3.4.13.3
   H2O + L-cysteinylglycine <=> glycine + L-cysteine zwitterion  (intracellular)
   Genes: SMULJ23_0908

3. L-glutamate:L-cysteine gamma-ligase (ADP-forming), EC 6.3.2.2
   H(+) + L-gamma-glutamyl-L-cysteinate(1-) + ADP + phosphate <=> ATP + L-cysteine zwitterion + L-glutamate  (intracellular)
   Genes: SMULJ23_1703

4. Isocitrate:NADP+ oxidoreductase (decarboxylating), EC 1.1.1.42
   CO(2) + 2-oxoglutarate + NADPH <=> NADP(+) + isocitrate(3-)  (intracellular)
   Genes: SMULJ23_1320

5. glutathione:NADP+ oxidoreductase, EC 1.6.4.2, 1.8.1.7
   H(+) + glutathione disulfide(2-) + NADPH <=> NADP(+) + 2 glutathione  (intracellular)
   Genes: SMULJ23_0118 or SMULJ23_1173

Subsystem: Glutathione metabolism